A KEGG organism pathway
Organism: Corynebacterium diphtheriae HC01 (Prokaryotes > Bacteria > Actinomycetota > Corynebacterium)
Derived from the reference map by orthology, which does not show that the pathway is active here.

Reaction sequence 1:
(1) L-Serine => O-Acetyl-L-serine. L-Serine + Acetyl-CoA <=> O-Acetyl-L-serine + CoA (R00586, EC 2.3.1.30). Catalysed by serine O-acetyltransferase: cysE (CDHC01_1801).
(2) O-Acetyl-L-serine + Hydrogen sulfide => L-Cysteine. O-Acetyl-L-serine + Hydrogen sulfide <=> L-Cysteine + Acetate (R00897, EC 2.5.1.47). Catalysed by cysteine synthase: cysK (CDHC01_1800).

Further reactions:
3'-Phosphoadenylyl sulfate => Adenylyl sulfate. 3'-Phosphoadenylyl sulfate + H2O <=> Adenylyl sulfate + Orthophosphate (R00508, EC 3.1.3.7). Catalysed by 3'(2'), 5'-bisphosphate nucleotidase: cysQ (CDHC01_0739).
Thiosulfate => Sulfite. Thiosulfate + Cyanide ion <=> Sulfite + Thiocyanate (R01931, EC 2.8.1.1). Catalysed by thiosulfate/3-mercaptopyruvate sulfurtransferase: sseA (CDHC01_0590), sseC (CDHC01_1199), sseB (CDHC01_1992).
L-Homoserine => O-Succinyl-L-homoserine. Succinyl-CoA + L-Homoserine <=> CoA + O-Succinyl-L-homoserine (R01777, EC 2.3.1.46). Catalysed by homoserine O-acetyltransferase/O-succinyltransferase: metX (CDHC01_0562).
Alkanesulfonate => Sulfite. Alkanesulfonate + Reduced FMN + Oxygen <=> Aldehyde + FMN + Sulfite + H2O (R07210, EC 1.14.14.5). Catalysed by FMN reductase: CDHC01_1382.
Methanesulfonic acid => Sulfite. Methanesulfonic acid + Reduced FMN + Oxygen <=> FMN + Sulfite + H2O + Formaldehyde (R10206, EC 1.14.14.34, 1.14.14.5). Catalysed by FMN reductase: CDHC01_1382.

This pathway is Sulfur metabolism - Corynebacterium diphtheriae HC01.
KEGG pathway cdt00920
Class: Metabolism > Energy metabolism

Sulfur is an essential element for life and the metabolism of organic sulfur compounds plays an important role in the global sulfur cycle. Sulfur occurs in various oxidation states ranging from +6 in sulfate to -2 in sulfide (H2S). Sulfate reduction can occur in both an energy consuming assimilatory pathway and an energy producing dissimilatory pathway. The assimilatory pathway, which is found in a wide range of organisms, produces reduced sulfur compounds for the biosynthesis of S-containing amino acids and does not lead to direct excretion of sulfide. In the dissimilatory pathway, which is restricted to obligatory anaerobic bacterial and archaeal lineages, sulfate (or sulfur) is the terminal electron acceptor of the respiratory chain producing large quantities of inorganic sulfide. Both pathways start from the activation of sulfate by reaction with ATP to form adenylyl sulfate (APS). In the assimilatory pathway APS is converted to 3'-phosphoadenylyl sulfate (PAPS) and then reduced to sulfite, and sulfite is further reduced to sulfide by the assimilatory sulfite reductase. In the dissimilatory pathway APS is directly reduced to sulfite, and sulfite is further reduced to sulfide by the dissimilatory sulfite reductase. The capacity for oxidation of sulfur is quite widespread among bacteria and archaea, comprising phototrophs and chemolithoautotrophs. The SOX (sulfur-oxidation) system is a well-known sulfur oxidation pathway and is found in both photosynthetic and non-photosynthetic sulfur-oxidizing bacteria. Green sulfur bacteria and purple sulfur bacteria carry out anoxygenic photosynthesis with reduced sulfur compounds such as sulfide and elemental sulfur, as well as thiosulfate (in some species with the SOX system), as the electron donor for photoautotrophic growth. In some chemolithoautotrophic sulfur oxidizers (such as Thiobacillus denitrificans), it has been suggested that dissimilatory sulfur reduction enzymes operate in the reverse direction, forming a sulfur oxidation pathway from sulfite to APS and then to sulfate.

Modules complete in this genome:
Cysteine biosynthesis, serine => cysteine (M00021)
